SRR9205720.asm1 (Gibbons-Lab/2021_microbiome_course_data): Heavy Metal Tolerance
Organism: an organism or community that the file does not name
4 reactions and 3 genes.
The model file names no subsystems; reactions are grouped by the subsystem or pathway that their identifiers have in BiGG, VMH, KEGG or MetaCyc, so a group may be only a fragment of its pathway.

1. Cadmium  Cd2  transport out via proton antiport  cytosolexternal
   Cadmium [cytosol] + H+ [periplasm] => Cadmium [extracellular space] + H+ [cytosol]
   Genes: k141_28_156 and k141_69_277 and k141_69_278

2. Cadmium  Cd2  transport out via proton antiport  periplasmexternal
   Cadmium [periplasm] + H+ [periplasm] => Cadmium [extracellular space] + H+ [cytosol]
   Genes: k141_28_156 and k141_69_277 and k141_69_278

3. Zinc  Zn2  transport out via proton antiport  cytosolexternal
   H+ [periplasm] + Zinc [cytosol] => H+ [cytosol] + Zinc [extracellular space]
   Genes: k141_28_156 and k141_69_277 and k141_69_278

4. Zinc  Zn2  transport out via proton antiport  periplasmexternal
   H+ [periplasm] + Zinc [periplasm] => H+ [cytosol] + Zinc [extracellular space]
   Genes: k141_28_156 and k141_69_277 and k141_69_278